Pathway: Nitrotoluene degradation - Escherichia coli O55:H7 CB9615 (EPEC)
KEGG pathway eok00633
Organism: Escherichia coli O55:H7 CB9615 (EPEC) (Prokaryotes > Bacteria > Enterobacteria > Escherichia)
The steps and any description are KEGG's general ones. This genome's genes are matched to them by orthology.
Class: Metabolism > Xenobiotics biodegradation and metabolism

Reactions
Trinitrotoluene => 4-Hydroxylamino-2,6-dinitrotoluene. Trinitrotoluene + 2 NADPH + 2 H+ <=> 4-Hydroxylamino-2,6-dinitrotoluene + 2 NADP+ + H2O (R08014, EC 1.-.-.-). Catalysed by nitroreductase: nfsA (G2583_1082); nitroreductase / dihydropteridine reductase: nfsB (G2583_0739); N-ethylmaleimide reductase: nemA (G2583_2045).
2,4-Diamino-6-nitrotoluene <=> 2,4-Diamino-6-hydroxylaminotoluene (R08034, EC 1.12.99.6). Catalysed by hydrogenase large subunit: hyaB (G2583_1208), hybC (G2583_3720); hydrogenase small subunit: hyaA (G2583_1207), hybO (G2583_3723).
Trinitrotoluene => 4-Hydroxylamino-2,6-dinitrotoluene. Trinitrotoluene + 2 NADH + 2 H+ <=> 4-Hydroxylamino-2,6-dinitrotoluene + 2 NAD+ + H2O (R08017, EC 1.-.-.-). Catalysed by nitroreductase: nfsA; nitroreductase / dihydropteridine reductase: nfsB; N-ethylmaleimide reductase: nemA.
Trinitrotoluene => 2-Hydroxylamino-4,6-dinitrotoluene. Trinitrotoluene + 2 NADH + 2 H+ <=> 2-Hydroxylamino-4,6-dinitrotoluene + 2 NAD+ + H2O (R08042, EC 1.-.-.-). Catalysed by nitroreductase: nfsA; nitroreductase / dihydropteridine reductase: nfsB; N-ethylmaleimide reductase: nemA.
